Reactions with no subsystem in Shewanella oneidensis MR-1
Subsystem of ModifiedShewyMR1_Mar2009 (benbowen/shewymodelfitness), a genome-scale metabolic model of Shewanella oneidensis MR-1. It holds 126 reactions and 27 genes.

- Acetoacetyl-CoA + CoA <-> 2 Acetyl-CoA in the cytosol. Unnamed2, encoded by SO1677.
- 6.9e-05 1,2-Diacyl-sn-glycerol 3-phosphate [cytosol] + 0.123001 1,2-Diacylglycerol [cytosol] + 0.05 5-Methyltetrahydrofolate [cytosol] + 5e-05 Acetyl-CoA [cytosol] + 0.010152 acyl-glycerophosphoethanolamine [cytosol] + 0.000421 acyl-glycerophosphoglycerol [cytosol] + 0.001 AMP [cytosol] + 6e-06 CoA [cytosol] + 0.001608 DNA, Shewanella oneidensis MR-1 [cytosol] + 5e-05 FAD [cytosol] + 0.472431 Glycogen C6H10O5 [cytosol] + 0.01114 lps (S. oneidensis MR-1) [cytosol] + 0.00215 NAD+ [cytosol] + 5e-05 NADH [cytosol] + 0.00013 NADP+ [cytosol] + 0.0004 NADPH [cytosol] + 0.069393 Phosphatidylethanolamine [cytosol] + 0.027781 Peptidoglycan subunit crosslinked [extracellular] + 0.020076 Phosphatidylglycerol [cytosol] + 0.000487 protein for shewanella MR-1 (aerobic growth) [cytosol] + 0.035 Putrescine [cytosol] + 0.002818 RNA, Shewanella oneidensis MR-1 [cytosol] + 0.007 Spermidine [cytosol] + 3e-06 Succinyl-CoA [cytosol] + 0.003 UDPglucose [cytosol] ->. Unnamed138, no gene assigned.
- 2-Methylbutanoyl-CoA + NAD+ <-> Unnamed2 + H+ + NADH in the cytosol. Unnamed4, encoded by SO0021.
- Unnamed2 + H2O <-> Unnamed4 in the cytosol. Unnamed13, encoded by (SO0021) or (SO1681).
- Unnamed4 + NAD+ <-> Unnamed1 + H+ + NADH in the cytosol. Unnamed128, encoded by SO2536.
- Unnamed1 + CoA -> Acetyl-CoA + Propanoyl-CoA in the cytosol. Unnamed3, encoded by SO0020.
- Isobutyryl-CoA + NAD+ <-> Unnamed3 + H+ + NADH in the cytosol. Unnamed5, encoded by SO0021.
- Unnamed3 + H2O + H+ <-> Unnamed60 in the cytosol. Unnamed12, encoded by (SO0021) or (SO1681).
- H2O + Unnamed60 -> 3-Hydroxy-2-methylpropanoate + CoA + 2 H+ in the cytosol. Unnamed129, encoded by SO0020.
- ATP + H2O -> ADP + H+ + Phosphate in the cytosol. ATP maintenance requirment (EC 3.6.1.15), no gene assigned.
- ATP [cytosol] + Unnamed44 [extracellular] + H2O [cytosol] -> ADP [cytosol] + Unnamed43 [cytosol] + H+ [cytosol] + Phosphate [cytosol]. Unnamed8, no gene assigned.
- Unnamed43 + H2O <-> L-Aspartate + L-Glutamate in the cytosol. Unnamed132, no gene assigned.
- 100 ATP + 27 dATP + 23 dCTP + 23 dGTP + 27 dTTP + 100 H2O -> 100 ADP + DNA, Shewanella oneidensis MR-1 + 100 H+ + 100 Phosphate + 100 Diphosphate in the cytosol. DNA replication, Shewanella Oneidensis, no gene assigned.
- Unnamed31 + 6 Unnamed55 <-> 2 Unnamed26 + 2 Unnamed27 + 2 Unnamed29 + 2 Unnamed34 + 6 Unnamed57 in the extracellular. Unnamed9, no gene assigned.
- Unnamed26 + Unnamed55 -> Unnamed25 + Unnamed83 in the extracellular. Unnamed135, encoded by SO2001.
- Unnamed25 <-> Unnamed143 in the extracellular. Unnamed37, no gene assigned.
- Unnamed83 <-> Unnamed213 in the extracellular. Unnamed98, no gene assigned.
- Unnamed27 + Unnamed55 -> Unnamed28 + Unnamed83 in the extracellular. Unnamed133, encoded by SO2001.
- Unnamed28 <-> Unnamed144 in the extracellular. Unnamed38, no gene assigned.
- Unnamed29 + Unnamed55 -> Unnamed30 + Unnamed83 in the extracellular. Unnamed136, encoded by SO2001.
- Unnamed30 [extracellular] + Unnamed57 [extracellular] -> Deoxyguanosine [cytosol] + H+ [cytosol]. Unnamed7, no gene assigned.
- Unnamed30 <-> Unnamed145 in the extracellular. Unnamed39, no gene assigned.
- Unnamed34 + Unnamed55 -> Unnamed83 + Unnamed95 in the extracellular. Unnamed134, encoded by SO2001.
- Unnamed95 <-> Unnamed224 in the extracellular. Unnamed109, no gene assigned.
- Unnamed14 [extracellular] + Unnamed57 [extracellular] -> L-Asparagine [cytosol] + H+ [cytosol]. Unnamed6, no gene assigned.
- Unnamed33 [extracellular] + Unnamed57 [extracellular] -> Unnamed32 [cytosol] + H+ [cytosol]. Unnamed10, no gene assigned.
- acyl carrier protein + ATP + Unnamed32 -> AMP + Dodecanoyl-ACP (n-C12:0ACP) + Diphosphate in the cytosol. Unnamed1, no gene assigned.
- ATP + 6 CoA + Unnamed32 + 5 H2O + 5 NAD+ + 5 Ubiquinone-8 -> 6 Acetyl-CoA + AMP + 5 H+ + 5 NADH + Diphosphate + 5 Ubiquinol-8 in the cytosol. Unnamed125, no gene assigned.
- Unnamed57 <-> Unnamed192 in the extracellular. Unnamed71, no gene assigned.
- Unnamed57 [extracellular] + Unnamed61 [extracellular] -> H+ [cytosol] + L-Histidine [cytosol]. Unnamed130, no gene assigned.
- Unnamed57 [extracellular] + Unnamed82 [extracellular] -> H+ [cytosol] + L-Phenylalanine [cytosol]. Unnamed137, no gene assigned.
- Unnamed57 [extracellular] + Unnamed93 [extracellular] <-> H+ [cytosol] + L-Threonine [cytosol]. Unnamed139, no gene assigned.
- Unnamed57 [extracellular] + Unnamed94 [extracellular] <-> H+ [cytosol] + Thymine [cytosol]. Unnamed140, no gene assigned.
- Unnamed6 <-> Unnamed104 in the extracellular. Unnamed14, no gene assigned.
- Unnamed5 <-> Unnamed105 in the extracellular. Unnamed15, no gene assigned.
- Unnamed7 <-> Unnamed106 in the extracellular. Unnamed16, no gene assigned.
- Unnamed8 <-> Unnamed107 in the extracellular. Unnamed17, no gene assigned.
- Unnamed9 <-> Unnamed108 in the extracellular. Unnamed18, no gene assigned.
- Unnamed10 <-> Unnamed155 in the extracellular. Unnamed19, no gene assigned.
- Unnamed10 + Unnamed11 + Unnamed14 + Unnamed15 + Unnamed23 + Unnamed42 + Unnamed45 + Unnamed48 + Unnamed61 + Unnamed63 + Unnamed69 + Unnamed70 + Unnamed72 + Unnamed82 + Unnamed85 + Unnamed88 + Unnamed93 + Unnamed99 + Unnamed102 <-> Unnamed155 + Unnamed163 + Unnamed169 + Unnamed165 + Unnamed156 + Unnamed174 + Unnamed176 + Unnamed181 + Unnamed190 + Unnamed193 + Unnamed199 + Unnamed200 + Unnamed202 + Unnamed212 + Unnamed215 + Unnamed218 + Unnamed223 + Unnamed232 + Unnamed235 in the extracellular. Unnamed26, no gene assigned.
- Unnamed10 + Unnamed11 + Unnamed14 + Unnamed15 + Unnamed23 + Unnamed42 + Unnamed45 + Unnamed48 + Unnamed61 + Unnamed63 + Unnamed69 + Unnamed70 + Unnamed72 + Unnamed82 + Unnamed85 + Unnamed88 + Unnamed93 + Unnamed96 + Unnamed99 + Unnamed102 <-> Unnamed155 + Unnamed163 + Unnamed169 + Unnamed165 + Unnamed156 + Unnamed174 + Unnamed176 + Unnamed181 + Unnamed190 + Unnamed193 + Unnamed199 + Unnamed200 + Unnamed202 + Unnamed212 + Unnamed215 + Unnamed218 + Unnamed223 + Unnamed226 + Unnamed232 + Unnamed235 in the extracellular. Unnamed51, no gene assigned.
- Unnamed11 <-> Unnamed163 in the extracellular. Unnamed20, no gene assigned.
- Unnamed14 <-> Unnamed169 in the extracellular. Unnamed23, no gene assigned.
- Unnamed15 <-> Unnamed165 in the extracellular. Unnamed24, no gene assigned.
- Unnamed23 <-> Unnamed156 in the extracellular. Unnamed35, no gene assigned.
- Unnamed42 <-> Unnamed174 in the extracellular. Unnamed52, no gene assigned.
- Unnamed45 <-> Unnamed176 in the extracellular. Unnamed54, no gene assigned.
- Unnamed48 <-> Unnamed181 in the extracellular. Unnamed59, no gene assigned.
- Unnamed61 <-> Unnamed190 in the extracellular. Unnamed69, no gene assigned.
- Unnamed63 <-> Unnamed193 in the extracellular. Unnamed72, no gene assigned.
- Unnamed69 <-> Unnamed199 in the extracellular. Unnamed80, no gene assigned.
- Unnamed70 <-> Unnamed200 in the extracellular. Unnamed81, no gene assigned.
- Unnamed72 <-> Unnamed202 in the extracellular. Unnamed83, no gene assigned.
- Unnamed82 <-> Unnamed212 in the extracellular. Unnamed97, no gene assigned.
- Unnamed85 <-> Unnamed215 in the extracellular. Unnamed100, no gene assigned.
- Unnamed88 <-> Unnamed218 in the extracellular. Unnamed103, no gene assigned.
- Unnamed93 <-> Unnamed223 in the extracellular. Unnamed108, no gene assigned.
- Unnamed96 <-> Unnamed226 in the extracellular. Unnamed113, no gene assigned.
- Unnamed99 <-> Unnamed232 in the extracellular. Unnamed118, no gene assigned.
- Unnamed102 <-> Unnamed235 in the extracellular. Unnamed123, no gene assigned.
- Unnamed12 <-> Unnamed111 in the extracellular. Unnamed21, no gene assigned.
- Unnamed13 <-> Unnamed112 in the extracellular. Unnamed22, no gene assigned.
- Unnamed16 <-> Unnamed115 in the extracellular. Unnamed25, no gene assigned.
- Unnamed17 <-> Unnamed135 in the extracellular. Unnamed27, no gene assigned.
- Unnamed18 <-> Unnamed136 in the extracellular. Unnamed28, no gene assigned.
- Unnamed19 <-> Unnamed137 in the extracellular. Unnamed29, no gene assigned.
- Unnamed20 <-> Unnamed138 in the extracellular. Unnamed30, no gene assigned.
- Unnamed21 <-> Unnamed139 in the extracellular. Unnamed32, no gene assigned.
- Unnamed22 <-> Unnamed140 in the extracellular. Unnamed34, no gene assigned.
- Unnamed24 <-> Unnamed142 in the extracellular. Unnamed36, no gene assigned.
- Unnamed31 <-> Unnamed146 in the extracellular. Unnamed42, no gene assigned.
- Unnamed33 <-> Unnamed229 in the extracellular. Unnamed43, no gene assigned.
- Unnamed33 + Unnamed58 + Unnamed98 <-> Unnamed229 + Unnamed230 + Unnamed231 in the extracellular. Unnamed117, no gene assigned.
- Unnamed58 <-> Unnamed230 in the extracellular. Unnamed67, no gene assigned.
- Unnamed98 <-> Unnamed231 in the extracellular. Unnamed115, no gene assigned.
- Unnamed35 <-> Unnamed148 in the extracellular. Unnamed44, no gene assigned.
- Unnamed36 <-> Unnamed149 in the extracellular. Unnamed45, no gene assigned.
- Unnamed37 <-> Unnamed150 in the extracellular. Unnamed46, no gene assigned.
- Unnamed38 <-> Unnamed151 in the extracellular. Unnamed47, no gene assigned.
- Unnamed40 <-> Unnamed152 in the extracellular. Unnamed49, no gene assigned.
- Unnamed41 <-> Unnamed153 in the extracellular. Unnamed50, no gene assigned.
- Unnamed44 <-> Unnamed175 in the extracellular. Unnamed53, no gene assigned.
- Unnamed46 <-> Unnamed177 in the extracellular. Unnamed55, no gene assigned.
- Unnamed47 <-> Unnamed178 in the extracellular. Unnamed56, no gene assigned.
- Unnamed49 <-> Unnamed179 in the extracellular. Unnamed57, no gene assigned.
- Unnamed50 <-> Unnamed180 in the extracellular. Unnamed58, no gene assigned.
- Unnamed51 <-> Unnamed182 in the extracellular. Unnamed60, no gene assigned.
- Unnamed52 <-> Unnamed183 in the extracellular. Unnamed61, no gene assigned.
- Unnamed53 <-> Unnamed184 in the extracellular. Unnamed62, no gene assigned.
- Unnamed54 <-> Unnamed185 in the extracellular. Unnamed63, no gene assigned.
- Unnamed55 <-> Unnamed186 in the extracellular. Unnamed64, no gene assigned.
- Unnamed56 <-> Unnamed187 in the extracellular. Unnamed65, no gene assigned.
- Unnamed59 <-> Unnamed189 in the extracellular. Unnamed68, no gene assigned.
- Unnamed62 <-> Unnamed191 in the extracellular. Unnamed70, no gene assigned.
- Unnamed64 <-> Unnamed194 in the extracellular. Unnamed73, no gene assigned.
- Unnamed65 <-> Unnamed195 in the extracellular. Unnamed76, no gene assigned.
- Unnamed66 <-> Unnamed196 in the extracellular. Unnamed77, no gene assigned.
- Unnamed67 <-> Unnamed197 in the extracellular. Unnamed78, no gene assigned.
- Unnamed68 <-> Unnamed198 in the extracellular. Unnamed79, no gene assigned.
- Unnamed71 <-> Unnamed201 in the extracellular. Unnamed82, no gene assigned.
- Unnamed73 <-> Unnamed203 in the extracellular. Unnamed84, no gene assigned.
- Unnamed74 <-> Unnamed204 in the extracellular. Unnamed87, no gene assigned.
- Unnamed75 <-> Unnamed205 in the extracellular. Unnamed88, no gene assigned.
- Unnamed76 <-> Unnamed206 in the extracellular. Unnamed89, no gene assigned.
- Unnamed77 <-> Unnamed207 in the extracellular. Unnamed90, no gene assigned.
- Unnamed78 <-> Unnamed208 in the extracellular. Unnamed91, no gene assigned.
- Unnamed79 <-> Unnamed209 in the extracellular. Unnamed94, no gene assigned.
- Unnamed80 <-> Unnamed210 in the extracellular. Unnamed95, no gene assigned.
- Unnamed81 <-> Unnamed211 in the extracellular. Unnamed96, no gene assigned.
- Unnamed84 <-> Unnamed214 in the extracellular. Unnamed99, no gene assigned.
- Unnamed86 <-> Unnamed216 in the extracellular. Unnamed101, no gene assigned.
- Unnamed87 <-> Unnamed217 in the extracellular. Unnamed102, no gene assigned.
- Unnamed89 <-> Unnamed219 in the extracellular. Unnamed104, no gene assigned.
- Unnamed90 <-> Unnamed220 in the extracellular. Unnamed105, no gene assigned.
- Unnamed91 <-> Unnamed221 in the extracellular. Unnamed106, no gene assigned.
- Unnamed92 <-> Unnamed222 in the extracellular. Unnamed107, no gene assigned.
- Unnamed94 <-> Unnamed225 in the extracellular. Unnamed110, no gene assigned.
- Unnamed97 <-> Unnamed227 in the extracellular. Unnamed114, no gene assigned.
- Unnamed100 <-> Unnamed233 in the extracellular. Unnamed119, no gene assigned.
- Unnamed101 <-> Unnamed234 in the extracellular. Unnamed121, no gene assigned.
- Unnamed103 <-> Unnamed236 in the extracellular. Unnamed124, no gene assigned.
- Unnamed51 [extracellular] <-> Guanosine [cytosol]. Unnamed126, no gene assigned.
- Unnamed53 [extracellular] <-> Guanine [cytosol]. Unnamed127, no gene assigned.
- Unnamed62 [extracellular] <-> Hypoxanthine [cytosol]. Unnamed131, no gene assigned.
- 1083 L-Alanyl-tRNA(Ala) + 449 L-Arginyl-tRNA(Arg) + 507 L-Asparaginyl-tRNA(Asn) + 660 L-Aspartyl-tRNA(Asp) + 107 L-Cysteinyl-tRNA(Cys) + 524 L-Glutaminyl-tRNA(Gln) + 612 L-Glutamyl-tRNA(Glu) + 934 Glycyl-tRNA(Gly) + 19944 GTP + 19974 H2O + 177 L-Histidyl-tRNA(His) + 506 L-Isoleucyl-tRNA(Ile) + 777 L-Leucyl-tRNA(Leu) + 505 L-Lysine-tRNA (Lys) + 257 L-Methionyl-tRNA (Met) + 330 L-Phenylalanyl-tRNA(Phe) + 436 L-Prolyl-tRNA(Pro) + 598 L-Seryl-tRNA(Ser) + 566 L-Threonyl-tRNA(Thr) + 125 L-Tryptophanyl-tRNA(Trp) + 253 L-Tyrosyl-tRNA(Tyr) + 596 L-Valyl-tRNA(Val) -> 19944 GDP + 29946 H+ + 19944 Phosphate + protein for shewanella MR-1 (aerobic growth) + 1083 tRNA(Ala) + 449 tRNA(Arg) + 507 tRNA(Asn) + 660 tRNA(Asp) + 107 tRNA(Cys) + 524 tRNA(Gln) + 612 tRNA (Glu) + 934 tRNA(Gly) + 177 tRNA(His) + 506 tRNA(Ile) + 777 tRNA(Leu) + 505 tRNA(Lys) + 257 tRNA(Met) + 330 tRNA(Phe) + 436 tRNA(Pro) + 598 tRNA(Ser) + 566 tRNA(Thr) + 125 tRNA(Trp) + 253 tRNA(Tyr) + 596 tRNA(Val) in the cytosol. Protein Synthesis, S. oneidensis, encoded by SO0228 and SO2328 and SO1630 and SO0231 and SO0236 and SO0238 and SO0243 and SO0252 and SO2112 and SO2302 and SO2780 and SO3652 and SO4120 and SO4246 and SO0230 and SO0235 and SO0245 and SO0248 and SO0255 and SO1357 and SO1632.
- 127 ATP + 23 CTP + 23 GTP + 100 H2O + 27 UTP -> 100 ADP + 100 H+ + 100 Phosphate + 100 Diphosphate + RNA, Shewanella oneidensis MR-1 in the cytosol. RNA replication, Shewanella oneidensis, no gene assigned.

Genes: SO1677, SO0020, SO0021, SO1681, SO2536, SO2001, SO0228, SO2328, SO1630, SO0231, SO0236, SO0238, SO0243, SO0252, SO2112, SO2302, SO2780, SO3652, SO4120, SO4246, SO0230, SO0235, SO0245, SO0248, SO0255, SO1357, SO1632